Gut microbiome atlas model msp_1639: Vitamin B6 metabolism
Organism: Desulfovibrio sp. An276 (metagenomic species pangenome msp_1639)
5 reactions.
The model file names no subsystems; reactions are grouped by the subsystem or pathway that their identifiers have in BiGG, VMH, KEGG or MetaCyc, so a group may be only a fragment of its pathway.

1. ATP:pyridoxal 5'-phosphotransferase, EC 2.7.1.35
   ATP + Pyridoxal => ADP + Pyridoxal phosphate  (cytosol)

2. Pyridoxine:NADP+ 4-oxidoreductase, EC 1.1.1.65
   NADPH + H+ + Pyridoxal => NADP + Pyridoxol  (cytosol)

3. ATP:pyridoxal 5'-phosphotransferase, EC 2.7.1.35
   ATP + Pyridoxol => ADP + Pyridoxine phosphate  (cytosol)

4. ATP:pyridoxal 5'-phosphotransferase, EC 2.7.1.35
   ATP + PM => ADP + Pyridoxamine phosphate  (cytosol)

5. O-Phospho-4-hydroxy-L-threonine phospho-lyase (adding water), EC 4.2.3.1
   H2O + 4-(Phosphonooxy)-threonine => Phosphate + H+ + 4-Hydroxy-L-threonine  (cytosol)